A KEGG organism pathway
Organism: Tenacibaculum tangerinum (Prokaryotes > Bacteria > Bacteroidota > Tenacibaculum)
Derived from the reference map by orthology, which does not show that the pathway is active here.
Only part of this genome's gene assignments is listed here.

[Reaction sequence 1]
1. D-Fructose 6-phosphate + D-Glyceraldehyde 3-phosphate <=> D-Erythrose 4-phosphate + D-Xylulose 5-phosphate (R01067, EC 2.2.1.1). Catalysed by transketolase: P8625_04755, P8625_05155.
2. D-Erythrose 4-phosphate + D-Fructose 6-phosphate <=> Sedoheptulose 7-phosphate + D-Glyceraldehyde 3-phosphate. Sedoheptulose 7-phosphate + D-Glyceraldehyde 3-phosphate <=> D-Erythrose 4-phosphate + D-Fructose 6-phosphate (R08575, EC 2.2.1.2). Catalysed by transaldolase: fsa (P8625_06120).
3. Sedoheptulose 7-phosphate + D-Glyceraldehyde 3-phosphate <=> D-Ribose 5-phosphate + D-Xylulose 5-phosphate (R01641, EC 2.2.1.1). Catalysed by transketolase: P8625_04755, P8625_05155.
4. D-Xylulose 5-phosphate <=> D-Ribulose 5-phosphate. D-Ribulose 5-phosphate <=> D-Xylulose 5-phosphate (R01529, EC 5.1.3.1). Catalysed by ribulose-phosphate 3-epimerase: rpe (P8625_14800).
5. D-Ribulose 5-phosphate <=> D-Ribose 5-phosphate. D-Ribose 5-phosphate <=> D-Ribulose 5-phosphate (R01056, EC 5.3.1.6). Catalysed by ribose 5-phosphate isomerase B: rpiB (P8625_11045).

[Reaction sequence 2]
1. Acetyl-CoA <=> Acetyl phosphate. Acetyl-CoA + Orthophosphate <=> CoA + Acetyl phosphate (R00230, EC 2.3.1.8). Catalysed by phosphate acetyltransferase: pta (P8625_07640).
2. Acetyl phosphate <=> Acetate. ATP + Acetate <=> ADP + Acetyl phosphate (R00315, EC 2.7.2.1). Catalysed by acetate kinase: P8625_07635.

[Reaction sequence 3]
1. Phosphoenolpyruvate + CO2 <=> Oxaloacetate. Orthophosphate + Oxaloacetate <=> H2O + Phosphoenolpyruvate + CO2 (R00345, EC 4.1.1.31). Catalysed by phosphoenolpyruvate carboxylase: P8625_07665.
2. Oxaloacetate <=> (S)-Malate. (S)-Malate + NAD+ <=> Oxaloacetate + NADH + H+ (R00342, EC 1.1.1.37). Catalysed by malate dehydrogenase: mdh (P8625_14795).

[Reaction sequence 4 (genes listed for only part of it)]
1. CO2 + D-Ribulose 1,5-bisphosphate <=> 3-Phospho-D-glycerate. Reaction R00024.
2. 3-Phospho-D-glycerate <=> 3-Phospho-D-glyceroyl phosphate. ATP + 3-Phospho-D-glycerate <=> ADP + 3-Phospho-D-glyceroyl phosphate (R01512, EC 2.7.2.3). Catalysed by phosphoglycerate kinase: P8625_11935.
3. 3-Phospho-D-glyceroyl phosphate <=> D-Glyceraldehyde 3-phosphate. D-Glyceraldehyde 3-phosphate + Orthophosphate + NAD+ <=> 3-Phospho-D-glyceroyl phosphate + NADH + H+ (R01061, EC 1.2.1.12). Catalysed by glyceraldehyde 3-phosphate dehydrogenase (phosphorylating): P8625_01105, gap (P8625_01770).
4. D-Glyceraldehyde 3-phosphate <=> Glycerone phosphate (R01015, EC 5.3.1.1). Catalysed by triosephosphate isomerase (TIM): tpiA (P8625_14140).
5. D-Glyceraldehyde 3-phosphate + Glycerone phosphate <=> D-Fructose 1,6-bisphosphate. D-Fructose 1,6-bisphosphate <=> Glycerone phosphate + D-Glyceraldehyde 3-phosphate (R01068, EC 4.1.2.13). Catalysed by fructose-bisphosphate aldolase, class II: fbaA (P8625_12860).
6. D-Fructose 1,6-bisphosphate <=> D-Fructose 6-phosphate. D-Fructose 1,6-bisphosphate + H2O <=> D-Fructose 6-phosphate + Orthophosphate (R00762, EC 3.1.3.11). Catalysed by fructose-1,6-bisphosphatase I: fbp (P8625_12125).
7. D-Fructose 6-phosphate + D-Glyceraldehyde 3-phosphate <=> D-Erythrose 4-phosphate + D-Xylulose 5-phosphate. Reaction R01067 (P8625_04755, P8625_05155), as in step 1 of reaction sequence 1.
8. D-Erythrose 4-phosphate + Glycerone phosphate <=> Sedoheptulose 1,7-bisphosphate. Sedoheptulose 1,7-bisphosphate <=> Glycerone phosphate + D-Erythrose 4-phosphate (R01829, EC 4.1.2.13). Catalysed by fructose-bisphosphate aldolase, class II: fbaA.
9. From the product of step 7: D-Erythrose 4-phosphate + D-Fructose 6-phosphate <=> Sedoheptulose 7-phosphate + D-Glyceraldehyde 3-phosphate. Reaction R08575 (fsa), as in step 2 of reaction sequence 1.
10. From the product of step 8: Sedoheptulose 1,7-bisphosphate <=> Sedoheptulose 7-phosphate. Reaction R01845.
11. Sedoheptulose 7-phosphate + D-Glyceraldehyde 3-phosphate <=> D-Ribose 5-phosphate + D-Xylulose 5-phosphate. Reaction R01641 (P8625_04755, P8625_05155), as in step 3 of reaction sequence 1.
12. D-Ribose 5-phosphate <=> D-Ribulose 5-phosphate. Reaction R01056 (rpiB), as in step 5 of reaction sequence 1.
13. From the product of step 11: D-Xylulose 5-phosphate <=> D-Ribulose 5-phosphate. Reaction R01529 (rpe), as in step 4 of reaction sequence 1.
14. D-Ribulose 5-phosphate <=> D-Ribulose 1,5-bisphosphate. Reaction R01523.

[Reaction sequence 5 (genes listed for only part of it)]
1. Acetyl-CoA <=> Pyruvate. Reaction R01196 or R10866.
2. Pyruvate <=> Phosphoenolpyruvate. Reaction R00199 or R00206.
3. Phosphoenolpyruvate <=> Oxaloacetate. Reaction R00345 (P8625_07665), as in step 1 of reaction sequence 3.
  Alternative to steps 2-3: Pyruvate <=> Oxaloacetate. ATP + Pyruvate + HCO3- <=> ADP + Orthophosphate + Oxaloacetate (R00344, EC 6.4.1.1). Catalysed by pyruvate carboxylase subunit A: accC (P8625_13585).
4. Oxaloacetate <=> (S)-Malate. Reaction R00342 (mdh), as in step 2 of reaction sequence 3.
5. (S)-Malate <=> Fumarate. (S)-Malate <=> Fumarate + H2O (R01082, EC 4.2.1.2). Catalysed by fumarate hydratase, class II: fumC (P8625_03965).
6. Fumarate <=> Succinate. Quinone + Succinate <=> Hydroquinone + Fumarate (R02164, EC 1.3.5.1). Catalysed by succinate dehydrogenase flavoprotein subunit: P8625_11270; succinate dehydrogenase iron-sulfur subunit: P8625_11275; succinate dehydrogenase cytochrome b subunit: P8625_11265.
7. Succinate <=> Succinyl-CoA. ATP + Succinate + CoA <=> ADP + Orthophosphate + Succinyl-CoA (R00405, EC 6.2.1.5). Catalysed by succinyl-CoA synthetase alpha subunit: sucD (P8625_02640); succinyl-CoA synthetase beta subunit: sucC (P8625_00105).
8. Succinyl-CoA <=> 2-Oxoglutarate. Reaction R01197.
9. 2-Oxoglutarate <=> Isocitrate. Isocitrate + NADP+ <=> 2-Oxoglutarate + CO2 + NADPH + H+ (R00267, EC 1.1.1.42). Catalysed by isocitrate dehydrogenase: P8625_01430, P8625_02985.
10. Isocitrate <=> cis-Aconitate. Isocitrate <=> cis-Aconitate + H2O (R01900, EC 4.2.1.3). Catalysed by aconitate hydratase A / 2-methylisocitrate dehydratase: P8625_02130.
11. cis-Aconitate <=> Citrate. Citrate <=> cis-Aconitate + H2O (R01325, EC 4.2.1.3). Catalysed by aconitate hydratase A / 2-methylisocitrate dehydratase: P8625_02130.
12. Citrate <=> (3S)-Citryl-CoA. Reaction R01322.
13. (3S)-Citryl-CoA <=> Oxaloacetate + Acetyl-CoA. Reaction R00354.

[Reaction sequence 6 (genes listed for only part of it)]
1. beta-D-Glucose 6-phosphate <=> D-Glucono-1,5-lactone 6-phosphate. Reaction R02736 or R10907.
2. D-Glucono-1,5-lactone 6-phosphate <=> 6-Phospho-D-gluconate. Reaction R02035.
3. 6-Phospho-D-gluconate <=> D-Ribulose 5-phosphate. Reaction R01528 or R10221.
4. D-Ribulose 5-phosphate <=> D-Xylulose 5-phosphate. Reaction R01529 (rpe), as in step 4 of reaction sequence 1.
5. From the product of step 3: D-Ribulose 5-phosphate <=> D-Ribose 5-phosphate. Reaction R01056 (rpiB), as in step 5 of reaction sequence 1.
6. D-Ribose 5-phosphate + D-Xylulose 5-phosphate <=> Sedoheptulose 7-phosphate + D-Glyceraldehyde 3-phosphate. Reaction R01641 (P8625_04755, P8625_05155), as in step 3 of reaction sequence 1.
7. Sedoheptulose 7-phosphate + D-Glyceraldehyde 3-phosphate <=> D-Erythrose 4-phosphate + D-Fructose 6-phosphate. Reaction R08575 (fsa), as in step 2 of reaction sequence 1.
8. D-Erythrose 4-phosphate + D-Xylulose 5-phosphate <=> D-Fructose 6-phosphate + D-Glyceraldehyde 3-phosphate. Reaction R01067 (P8625_04755, P8625_05155), as in step 1 of reaction sequence 1.
9. D-Fructose 6-phosphate <=> alpha-D-Glucose 6-phosphate. alpha-D-Glucose 6-phosphate <=> D-Fructose 6-phosphate (R13199, EC 5.3.1.9). Catalysed by glucose-6-phosphate isomerase: pgi (P8625_10690).
10. alpha-D-Glucose 6-phosphate <=> beta-D-Glucose 6-phosphate (R02739, EC 5.3.1.9). Catalysed by glucose-6-phosphate isomerase: pgi.

[Reaction sequence 7 (genes listed for only part of it)]
1. Oxaloacetate + Propanoyl-CoA <=> 2-Methylcitrate. Reaction R00931.
2. 2-Methylcitrate <=> 2-Methyl-trans-aconitate. Reaction R11263.
3. 2-Methyl-trans-aconitate <=> (Z)-But-2-ene-1,2,3-tricarboxylate. Reaction R11264.
4. (Z)-But-2-ene-1,2,3-tricarboxylate <=> (2S,3R)-3-Hydroxybutane-1,2,3-tricarboxylate. (2S,3R)-3-Hydroxybutane-1,2,3-tricarboxylate <=> (Z)-But-2-ene-1,2,3-tricarboxylate + H2O (R04425, EC 4.2.1.99). Catalysed by aconitate hydratase A / 2-methylisocitrate dehydratase: P8625_02130.
5. (2S,3R)-3-Hydroxybutane-1,2,3-tricarboxylate <=> Succinate. (2S,3R)-3-Hydroxybutane-1,2,3-tricarboxylate <=> Pyruvate + Succinate (R00409, EC 4.1.3.30). Catalysed by isocitrate/methylisocitrate lyase: P8625_04515.
6. Succinate <=> Fumarate. Reaction R02164 (P8625_11270, P8625_11275, P8625_11265), as in step 6 of reaction sequence 5.
7. Fumarate <=> (S)-Malate. Reaction R01082 (fumC), as in step 5 of reaction sequence 5.
8. (S)-Malate <=> Oxaloacetate. Reaction R00342 (mdh), as in step 2 of reaction sequence 3. Alternatively: (S)-Malate + Quinone <=> Oxaloacetate + Hydroquinone (R00361, EC 1.1.5.4). Catalysed by malate dehydrogenase (quinone): mqo (P8625_02255).

[Reaction sequence 8]
1. Nitrate <=> Nitrite. Nitrite + Acceptor + H2O <=> Nitrate + Reduced acceptor (R00798, EC 1.7.99.-). Catalysed by nitrate reductase (cytochrome): P8625_06335.
2. Nitrite <=> Ammonia. Ammonia + 2 H2O + 6 Oxidized ferredoxin <=> Nitrite + 6 Reduced ferredoxin + 6 H+ (R00790, EC 1.7.7.1). Catalysed by ferredoxin-nitrite reductase: P8625_00510.

[Further reactions]
  Acetyl-CoA <=> Malonyl-CoA. ATP + Acetyl-CoA + HCO3- <=> ADP + Orthophosphate + Malonyl-CoA (R00742, EC 6.4.1.2). Catalysed by acetyl-CoA carboxylase, biotin carboxylase subunit: accC (P8625_09550); acetyl-CoA carboxylase carboxyl transferase subunit alpha: P8625_01620; acetyl-CoA carboxylase biotin carboxyl carrier protein: accB (P8625_09555).
  Propanoyl-CoA <=> (S)-Methylmalonyl-CoA. ATP + Propanoyl-CoA + HCO3- <=> ADP + Orthophosphate + (S)-Methylmalonyl-CoA (R01859, EC 6.4.1.3). Catalysed by propionyl-CoA carboxylase beta subunit: P8625_13590.
  (S)-Methylmalonyl-CoA <=> (R)-Methylmalonyl-CoA. (R)-Methylmalonyl-CoA <=> (S)-Methylmalonyl-CoA (R02765, EC 5.1.99.1). Catalysed by methylmalonyl-CoA/ethylmalonyl-CoA epimerase: mce (P8625_09435).
  (R)-Methylmalonyl-CoA <=> Succinyl-CoA (R00833, EC 5.4.99.2). Catalysed by methylmalonyl-CoA mutase: scpA (P8625_07325), P8625_07335.
  (S)-3-Hydroxybutanoyl-CoA <=> Acetoacetyl-CoA. (S)-3-Hydroxybutanoyl-CoA + NAD+ <=> Acetoacetyl-CoA + NADH + H+ (R01975, EC 1.1.1.35). Catalysed by 3-hydroxyacyl-CoA dehydrogenase: P8625_07100.
  Acetoacetyl-CoA <=> Acetyl-CoA. 2 Acetyl-CoA <=> CoA + Acetoacetyl-CoA (R00238, EC 2.3.1.16, 2.3.1.9). Catalysed by acetyl-CoA C-acetyltransferase: P8625_15625; acetyl-CoA acyltransferase: P8625_07105.
  2-Hydroxymuconate semialdehyde <=> 2-Hydroxymuconate. 2-Hydroxymuconate semialdehyde + NAD+ + H2O <=> 2-Hydroxymuconate + NADH + H+ (R02762, EC 1.2.1.85). Catalysed by aminomuconate-semialdehyde/2-hydroxymuconate-6-semialdehyde dehydrogenase: P8625_16015.
  2-Hydroxy-5-methyl-cis,cis-muconic semialdehyde <=> 2-Hydroxy-5-methyl-cis,cis-muconate. 2-Hydroxy-5-methyl-cis,cis-muconic semialdehyde + NAD+ + H2O <=> 2-Hydroxy-5-methyl-cis,cis-muconate + NADH + H+ (R05353, EC 1.2.1.85). Catalysed by aminomuconate-semialdehyde/2-hydroxymuconate-6-semialdehyde dehydrogenase: P8625_16015.
  (2S)-Ethylmalonyl-CoA <=> (2R)-Ethylmalonyl-CoA (R09979, EC 5.1.99.1). Catalysed by methylmalonyl-CoA/ethylmalonyl-CoA epimerase: mce.
  Oxaloacetate + Acetyl-CoA <=> Citrate. Citrate + CoA <=> Acetyl-CoA + H2O + Oxaloacetate (R00351, EC 2.3.3.1). Catalysed by citrate synthase: P8625_15520.
  Isocitrate <=> Oxalosuccinate. Isocitrate + NADP+ <=> Oxalosuccinate + NADPH + H+ (R01899, EC 1.1.1.42). Catalysed by isocitrate dehydrogenase: P8625_01430, P8625_02985.
  Oxalosuccinate <=> 2-Oxoglutarate. Oxalosuccinate <=> 2-Oxoglutarate + CO2 (R00268, EC 1.1.1.42). Catalysed by isocitrate dehydrogenase: P8625_01430, P8625_02985.
  2-Oxoglutarate <=> L-Glutamate. L-Glutamate + NADP+ + H2O <=> 2-Oxoglutarate + Ammonia + NADPH + H+ (R00248, EC 1.4.1.13, 1.4.1.4). Catalysed by glutamate dehydrogenase (NADP+): gdhA (P8625_11755); glutamate synthase (NADPH) small chain: P8625_07660.
  Glutaryl-CoA <=> Crotonoyl-CoA. Glutaryl-CoA + Electron-transferring flavoprotein <=> Crotonoyl-CoA + Reduced electron-transferring flavoprotein + CO2 (R02488, EC 1.3.8.6). Catalysed by glutaryl-CoA dehydrogenase: P8625_10425.
  L-2-Aminoadipate 6-semialdehyde <=> L-2-Aminoadipate (R13037). Catalysed by L-aminoadipate-semialdehyde dehydrogenase: P8625_10865.
  Glycine <=> L-Serine. 5,10-Methylenetetrahydrofolate + Glycine + H2O <=> Tetrahydrofolate + L-Serine (R00945, EC 2.1.2.1). Catalysed by glycine hydroxymethyltransferase: glyA (P8625_04705).
  2-Phospho-D-glycerate <=> Phosphoenolpyruvate. 2-Phospho-D-glycerate <=> Phosphoenolpyruvate + H2O (R00658, EC 4.2.1.11). Catalysed by enolase 1/2/3: eno (P8625_15510).
  (3S)-3-Hydroxyadipyl-CoA <=> 3-Oxoadipyl-CoA. (3S)-3-Hydroxyadipyl-CoA + NAD+ <=> 3-Oxoadipyl-CoA + NADH + H+ (R06941, EC 1.1.1.157). Catalysed by 3-hydroxybutyryl-CoA dehydrogenase: P8625_03795.
  3-Oxoadipyl-CoA <=> Succinyl-CoA. Succinyl-CoA + Acetyl-CoA <=> CoA + 3-Oxoadipyl-CoA (R00829, EC 2.3.1.16). Catalysed by acetyl-CoA acyltransferase: P8625_07105.
  Coenzyme M 7-mercaptoheptanoylthreonine-phosphate heterodisulfide <=> Coenzyme B + Coenzyme M. Coenzyme M 7-mercaptoheptanoylthreonine-phosphate heterodisulfide + Dihydromethanophenazine <=> Coenzyme B + Coenzyme M + Methanophenazine (R04540, EC 1.8.98.1). Catalysed by heterodisulfide reductase subunit D: P8625_01810.
  Acetate <=> Acetyl-CoA. ATP + Acetate + CoA <=> AMP + Diphosphate + Acetyl-CoA (R00235, EC 6.2.1.1). Catalysed by acetyl-CoA synthetase: acs (P8625_00895).
  Formate + Tetrahydrofolate <=> 10-Formyltetrahydrofolate. Tetrahydrofolate + Formate + ATP <=> ADP + Orthophosphate + 10-Formyltetrahydrofolate (R00943, EC 6.3.4.3). Catalysed by formate--tetrahydrofolate ligase: P8625_07740.
  10-Formyltetrahydrofolate <=> 5,10-Methenyltetrahydrofolate. 5,10-Methenyltetrahydrofolate + H2O <=> 10-Formyltetrahydrofolate + H+ (R01655, EC 3.5.4.9). Catalysed by methylenetetrahydrofolate dehydrogenase (NADP+) / methenyltetrahydrofolate cyclohydrolase: folD (P8625_05790).
  5,10-Methenyltetrahydrofolate <=> 5,10-Methylenetetrahydrofolate. 5,10-Methylenetetrahydrofolate + NADP+ <=> 5,10-Methenyltetrahydrofolate + NADPH (R01220, EC 1.5.1.5). Catalysed by methylenetetrahydrofolate dehydrogenase (NADP+) / methenyltetrahydrofolate cyclohydrolase: folD.
  5,10-Methylenetetrahydrofolate <=> 5-Methyltetrahydrofolate. 5-Methyltetrahydrofolate + NAD+ <=> 5,10-Methylenetetrahydrofolate + NADH + H+ (R07168, EC 1.5.1.54). Catalysed by methylenetetrahydrofolate reductase (NADH): metF (P8625_03970).
  (2R)-3-Sulfolactate <=> 3-Sulfopyruvate. (2R)-3-Sulfolactate + NAD+ <=> 3-Sulfopyruvate + NADH + H+ (R07136, EC 1.1.1.37). Catalysed by malate dehydrogenase: mdh.
  L-Aspartate <=> 4-Phospho-L-aspartate. ATP + L-Aspartate <=> ADP + 4-Phospho-L-aspartate (R00480, EC 2.7.2.4). Catalysed by aspartate kinase: P8625_12115; bifunctional aspartokinase / homoserine dehydrogenase 1: thrA (P8625_03495), thrA (P8625_05715).
  4-Phospho-L-aspartate <=> L-Aspartate 4-semialdehyde. L-Aspartate 4-semialdehyde + Orthophosphate + NADP+ <=> 4-Phospho-L-aspartate + NADPH + H+ (R02291, EC 1.2.1.11). Catalysed by aspartate-semialdehyde dehydrogenase: P8625_10555.
  D-Fructose 6-phosphate <=> D-Fructose 1,6-bisphosphate. ATP + D-Fructose 6-phosphate <=> ADP + D-Fructose 1,6-bisphosphate (R00756, EC 2.7.1.11). Catalysed by 6-phosphofructokinase 1: pfkA (P8625_01765).
  Oxaloacetate <=> Phosphoenolpyruvate. ATP + Oxaloacetate <=> ADP + Phosphoenolpyruvate + CO2 (R00341, EC 4.1.1.49). Catalysed by phosphoenolpyruvate carboxykinase (ATP): pckA (P8625_10930), pckA (P8625_13265).
  (S)-Malate <=> Pyruvate + CO2. (S)-Malate + NADP+ <=> Pyruvate + CO2 + NADPH + H+ (R00216, EC 1.1.1.40). Catalysed by malate dehydrogenase (oxaloacetate-decarboxylating)(NADP+): P8625_09945.
  Sulfate <=> Adenylyl sulfate. ATP + Sulfate <=> Diphosphate + Adenylyl sulfate (R00529, EC 2.7.7.4). Catalysed by sulfate adenylyltransferase subunit 1: P8625_00505; sulfate adenylyltransferase subunit 2: cysD (P8625_00500).
  3'-Phosphoadenylyl sulfate <=> Sulfite. Thioredoxin + 3'-Phosphoadenylyl sulfate <=> Thioredoxin disulfide + Sulfite + Adenosine 3',5'-bisphosphate (R02021, EC 1.8.4.8). Catalysed by phosphoadenosine phosphosulfate reductase: P8625_00495.
  Nitrite <=> Ammonia. Ammonia + 2 H2O + 6 Ferricytochrome c <=> Nitrite + 6 Ferrocytochrome c + 6 H+ (R05712, EC 1.7.2.2). Catalysed by nitrite reductase (cytochrome c-552): nrfA (P8625_02805); cytochrome c nitrite reductase small subunit: nrfH (P8625_02810).
  Nitrous oxide <=> Nitrogen. Nitrogen + 2 Ferricytochrome c + H2O <=> Nitrous oxide + 2 Ferrocytochrome c + 2 H+ (R02804, EC 1.7.2.4). Catalysed by nitrous-oxide reductase: nosZ (P8625_12375).
  Acetaldehyde <=> Acetate. Acetaldehyde + NAD+ + H2O <=> Acetate + NADH + H+ (R00710, EC 1.2.1.3). Catalysed by aldehyde dehydrogenase (NAD+): P8625_13905.
  Fumarate + Acetoacetate <=> 4-Fumarylacetoacetate. Acetoacetate + Fumarate <=> 4-Fumarylacetoacetate + H2O (R01364, EC 3.7.1.2). Catalysed by fumarylacetoacetase: fahA (P8625_04710).
  (S)-Malate <=> Glyoxylate. (S)-Malate + CoA <=> Acetyl-CoA + H2O + Glyoxylate (R00472, EC 2.3.3.9). Catalysed by malate synthase: aceB (P8625_04520).
  Pyruvate <=> Phosphoenolpyruvate. ATP + Pyruvate <=> ADP + Phosphoenolpyruvate (R00200, EC 2.7.1.40). Catalysed by pyruvate kinase: pyk (P8625_10120).
  Pyruvate <=> Acetyl-CoA. Pyruvate + CoA + NAD+ <=> Acetyl-CoA + CO2 + NADH + H+ (R00209, EC 1.2.1.104). Catalysed by pyruvate dehydrogenase E1 component subunit alpha: pdhA (P8625_05215); pyruvate dehydrogenase E1 component subunit beta: P8625_08585; dihydrolipoyl dehydrogenase: lpdA (P8625_04130), lpdA (P8625_14380); pyruvate dehydrogenase E2 component (dihydrolipoyllysine-residue acetyltransferase): P8625_05220.
  (S)-3-Hydroxybutanoyl-CoA <=> Acetoacetyl-CoA. (S)-3-Hydroxybutanoyl-CoA + NADP+ <=> Acetoacetyl-CoA + NADPH + H+ (R01976, EC 1.1.1.157). Catalysed by 3-hydroxybutyryl-CoA dehydrogenase: P8625_03795.
  L-Glutamate <=> L-Glutamine. 2 L-Glutamate + 2 Oxidized ferredoxin <=> L-Glutamine + 2-Oxoglutarate + 2 Reduced ferredoxin + 2 H+ (R00021, EC 1.4.7.1). Catalysed by glutamate synthase (ferredoxin): gltB (P8625_07655).
  L-Glutamate <=> L-Glutamine. 2 L-Glutamate + NADP+ <=> L-Glutamine + 2-Oxoglutarate + NADPH + H+ (R00114, EC 1.4.1.13). Catalysed by glutamate synthase (NADPH) small chain: P8625_07660.
  2-Oxoglutarate <=> Succinyl-CoA. 2-Oxoglutarate + CoA + NAD+ <=> Succinyl-CoA + CO2 + NADH + H+ (R08549, EC 1.2.1.105). Catalysed by 2-oxoglutarate dehydrogenase E1 component: P8625_09900; dihydrolipoyl dehydrogenase: lpdA; 2-oxoglutarate dehydrogenase E2 component (dihydrolipoamide succinyltransferase): P8625_04435, odhB (P8625_09905).
  L-Glutamate <=> L-Glutamyl-tRNA(Glu). tRNA(Glu) + L-Glutamate + ATP <=> L-Glutamyl-tRNA(Glu) + Diphosphate + AMP (R05578, EC 6.1.1.17). Catalysed by glutamyl-tRNA synthetase: gltX (P8625_10515).
  L-Glutamyl-tRNA(Glu) <=> (S)-4-Amino-5-oxopentanoate. L-Glutamyl-tRNA(Glu) + NADPH + H+ <=> (S)-4-Amino-5-oxopentanoate + tRNA(Glu) + NADP+ (R04109, EC 1.2.1.70). Catalysed by glutamyl-tRNA reductase: hemA (P8625_04495).
  (S)-4-Amino-5-oxopentanoate <=> 5-Aminolevulinate. 5-Aminolevulinate <=> (S)-4-Amino-5-oxopentanoate (R02272, EC 5.4.3.8). Catalysed by glutamate-1-semialdehyde 2,1-aminomutase: hemL (P8625_04470).
  5-Aminolevulinate <=> Porphobilinogen. 2 5-Aminolevulinate <=> Porphobilinogen + 2 H2O (R00036, EC 4.2.1.24). Catalysed by porphobilinogen synthase: hemB (P8625_04475).
  Porphobilinogen <=> Hydroxymethylbilane. 4 Porphobilinogen + H2O <=> Hydroxymethylbilane + 4 Ammonia (R00084, EC 2.5.1.61). Catalysed by hydroxymethylbilane synthase: hemC (P8625_04490).
  Hydroxymethylbilane <=> Uroporphyrinogen III. Hydroxymethylbilane <=> Uroporphyrinogen III + H2O (R03165, EC 4.2.1.75). Catalysed by uroporphyrinogen-III synthase: P8625_12330.
  Uroporphyrinogen III <=> Precorrin 2. 2 S-Adenosyl-L-methionine + Uroporphyrinogen III <=> 2 S-Adenosyl-L-homocysteine + Precorrin 2 (R03194, EC 2.1.1.107). Catalysed by uroporphyrin-III C-methyltransferase: cobA (P8625_00515).
  Isocitrate <=> Glyoxylate. Isocitrate <=> Succinate + Glyoxylate (R00479, EC 4.1.3.1). Catalysed by isocitrate/methylisocitrate lyase: P8625_04515.
  3-Phospho-D-glycerate <=> 3-Phosphonooxypyruvate. 3-Phospho-D-glycerate + NAD+ <=> 3-Phosphonooxypyruvate + NADH + H+ (R01513, EC 1.1.1.95). Catalysed by D-3-phosphoglycerate dehydrogenase / 2-oxoglutarate reductase: P8625_04820, P8625_12240, serA (P8625_15945).
  D-Glyceraldehyde 3-phosphate <=> 3-Phospho-D-glycerate. D-Glyceraldehyde 3-phosphate + NADP+ + H2O <=> 3-Phospho-D-glycerate + NADPH + H+ (R01058, EC 1.2.1.9). Catalysed by glyceraldehyde-3-phosphate dehydrogenase (NADP+): P8625_10665.
  Glycerone phosphate <=> Methylglyoxal. Glycerone phosphate <=> Methylglyoxal + Orthophosphate (R01016, EC 4.2.3.3). Catalysed by methylglyoxal synthase: P8625_01775.
  D-Ribose 5-phosphate <=> 5-Phospho-alpha-D-ribose 1-diphosphate. ATP + D-Ribose 5-phosphate <=> AMP + 5-Phospho-alpha-D-ribose 1-diphosphate (R01049, EC 2.7.6.1). Catalysed by ribose-phosphate pyrophosphokinase: P8625_12160, prs (P8625_14745).
  L-Serine <=> O-Acetyl-L-serine. L-Serine + Acetyl-CoA <=> O-Acetyl-L-serine + CoA (R00586, EC 2.3.1.30). Catalysed by serine O-acetyltransferase: P8625_00535.
  L-Serine <=> 5,10-Methylenetetrahydromethanopterin. L-Serine + 5,6,7,8-Tetrahydromethanopterin <=> 5,10-Methylenetetrahydromethanopterin + Glycine + H2O (R09099, EC 2.1.2.1). Catalysed by glycine hydroxymethyltransferase: glyA.
  2-Phospho-D-glycerate <=> 3-Phospho-D-glycerate (R01518, EC 5.4.2.12). Catalysed by 2,3-bisphosphoglycerate-independent phosphoglycerate mutase: gpmI (P8625_09210).
  alpha-D-Glucose 6-phosphate <=> beta-D-Fructose 6-phosphate (R02740, EC 5.3.1.9). Catalysed by glucose-6-phosphate isomerase: pgi.
  Homogentisate <=> 4-Maleylacetoacetate. Homogentisate + Oxygen <=> 4-Maleylacetoacetate (R02519, EC 1.13.11.5). Catalysed by homogentisate 1,2-dioxygenase: P8625_10720.
  L-Aspartate 4-semialdehyde <=> (2S,4S)-4-Hydroxy-2,3,4,5-tetrahydrodipicolinate. L-Aspartate 4-semialdehyde + Pyruvate <=> (2S,4S)-4-Hydroxy-2,3,4,5-tetrahydrodipicolinate + H2O (R10147, EC 4.3.3.7). Catalysed by 4-hydroxy-tetrahydrodipicolinate synthase: dapA (P8625_01155).
  3-Hydroxypimeloyl-CoA <=> 3-Oxopimeloyl-CoA. 3-Hydroxypimeloyl-CoA + NAD+ <=> 3-Oxopimeloyl-CoA + NADH + H+ (R05305, EC 1.1.1.35). Catalysed by 3-hydroxyacyl-CoA dehydrogenase: P8625_07100.
  3-Oxopimeloyl-CoA <=> Glutaryl-CoA. 3-Oxopimeloyl-CoA + CoA <=> Glutaryl-CoA + Acetyl-CoA (R05586, EC 2.3.1.16). Catalysed by acetyl-CoA acyltransferase: P8625_07105.
  Ammonia <=> L-Glutamine. ATP + L-Glutamate + Ammonia <=> ADP + Orthophosphate + L-Glutamine (R00253, EC 6.3.1.2). Catalysed by glutamine synthetase: P8625_07895, P8625_07900.
  Acrylic acid <=> Acrylamide. Acrylic acid + Ammonia <=> Acrylamide + H2O (R05551, EC 3.5.1.4). Catalysed by amidase: P8625_06065.
  3'-Phosphoadenylyl sulfate <=> Adenylyl sulfate. 3'-Phosphoadenylyl sulfate + H2O <=> Adenylyl sulfate + Orthophosphate (R00508, EC 3.1.3.7). Catalysed by bifunctional oligoribonuclease and PAP phosphatase NrnA: P8625_05280.
  O-Succinyl-L-homoserine + Hydrogen sulfide <=> L-Homocysteine + Succinate (R01288, EC 2.5.1.-). Catalysed by O-succinylhomoserine sulfhydrylase: P8625_03490.
  Hydrogen sulfide <=> Polysulfide. n Hydrogen sulfide + n Quinone <=> Polysulfide + n Hydroquinone (R10152, EC 1.8.5.4). Catalysed by sulfide:quinone oxidoreductase: P8625_03845.
  Thiosulfate <=> Sulfite. Thiosulfate + Cyanide ion <=> Sulfite + Thiocyanate (R01931, EC 2.8.1.1). Catalysed by thiosulfate/3-mercaptopyruvate sulfurtransferase: P8625_02000; thiosulfate sulfurtransferase: P8625_09185.
  UDP-glucose <=> UDP-glucuronate. UDP-glucose + H2O + 2 NAD+ <=> UDP-glucuronate + 2 NADH + 2 H+ (R00286, EC 1.1.1.22). Catalysed by UDPglucose 6-dehydrogenase: P8625_07550, P8625_07585.
  D-Fructose 1-phosphate <=> Glycerone phosphate. D-Fructose 1-phosphate <=> Glycerone phosphate + D-Glyceraldehyde (R02568, EC 4.1.2.13). Catalysed by fructose-bisphosphate aldolase, class II: fbaA.
  D-Glucose 1-phosphate <=> alpha-D-Glucose. D-Glucose 1-phosphate + H2O <=> alpha-D-Glucose + Orthophosphate (R00947, EC 3.1.3.10). Catalysed by glucose-1-phosphatase: P8625_03005.
  D-Glucose 1-phosphate <=> alpha-D-Glucose 6-phosphate (R00959, EC 5.4.2.2). Catalysed by phosphoglucomutase: P8625_01460.
  Pyridoxamine <=> Pyridoxal. Pyridoxamine + H2O + Oxygen <=> Pyridoxal + Ammonia + Hydrogen peroxide (R01710, EC 1.4.3.5). Catalysed by pyridoxamine 5'-phosphate oxidase: pdxH (P8625_06385).
  Pyridoxine <=> Pyridoxal. Pyridoxine + Oxygen <=> Pyridoxal + Hydrogen peroxide (R01711, EC 1.4.3.5). Catalysed by pyridoxamine 5'-phosphate oxidase: pdxH.
  L-Homoserine <=> O-Phospho-L-homoserine. ATP + L-Homoserine <=> ADP + O-Phospho-L-homoserine (R01771, EC 2.7.1.39). Catalysed by homoserine kinase: P8625_05725.
  O-Phospho-L-homoserine <=> L-Threonine. O-Phospho-L-homoserine + H2O <=> L-Threonine + Orthophosphate (R01466, EC 4.2.3.1). Catalysed by threonine synthase: thrC (P8625_05730).
  L-Threonine <=> Glycine. L-Threonine <=> Glycine + Acetaldehyde (R00751, EC 4.1.2.48). Catalysed by threonine aldolase: P8625_01220.
  L-Homoserine <=> L-Aspartate 4-semialdehyde. L-Homoserine + NAD+ <=> L-Aspartate 4-semialdehyde + NADH + H+ (R01773, EC 1.1.1.3). Catalysed by bifunctional aspartokinase / homoserine dehydrogenase 1: thrA.
  L-Homoserine <=> L-Aspartate 4-semialdehyde. L-Homoserine + NADP+ <=> L-Aspartate 4-semialdehyde + NADPH + H+ (R01775, EC 1.1.1.3). Catalysed by bifunctional aspartokinase / homoserine dehydrogenase 1: thrA.
  LL-2,6-Diaminoheptanedioate <=> meso-2,6-Diaminoheptanedioate (R02735, EC 5.1.1.7). Catalysed by diaminopimelate epimerase: dapF (P8625_01095).
  meso-2,6-Diaminoheptanedioate <=> L-Lysine. meso-2,6-Diaminoheptanedioate <=> L-Lysine + CO2 (R00451, EC 4.1.1.20). Catalysed by diaminopimelate decarboxylase: lysA (P8625_02285).
  D-Allose 6-phosphate <=> D-Allulose 6-phosphate (R09030, EC 5.3.1.6). Catalysed by ribose 5-phosphate isomerase B: rpiB.
  3-Hydroxy-3-(4-methylpent-3-en-1-yl)glutaryl-CoA <=> 7-Methyl-3-oxo-6-octenoyl-CoA. 3-Hydroxy-3-(4-methylpent-3-en-1-yl)glutaryl-CoA <=> 7-Methyl-3-oxo-6-octenoyl-CoA + Acetate (R08090, EC 4.1.3.4). Catalysed by hydroxymethylglutaryl-CoA lyase: P8625_04225.
  7-Methyl-3-oxo-6-octenoyl-CoA <=> 5-Methylhex-4-enoyl-CoA + Acetyl-CoA. 7-Methyl-3-oxo-6-octenoyl-CoA + CoA <=> 5-Methylhex-4-enoyl-CoA + Acetyl-CoA (R08091, EC 2.3.1.16). Catalysed by acetyl-CoA acyltransferase: P8625_07105.
  5-Methyl-3-oxo-4-hexenoyl-CoA <=> 3-Methylcrotonyl-CoA. 5-Methyl-3-oxo-4-hexenoyl-CoA + CoA <=> 3-Methylcrotonyl-CoA + Acetyl-CoA (R08095, EC 2.3.1.16). Catalysed by acetyl-CoA acyltransferase: P8625_07105.
  O-Phospho-L-serine <=> 3-Phosphonooxypyruvate. O-Phospho-L-serine + 2-Oxoglutarate <=> 3-Phosphonooxypyruvate + L-Glutamate (R04173, EC 2.6.1.52). Catalysed by phosphoserine aminotransferase: serC (P8625_04815).
  2,3,4,5-Tetrahydrodipicolinate <=> (2S,4S)-4-Hydroxy-2,3,4,5-tetrahydrodipicolinate. 2,3,4,5-Tetrahydrodipicolinate + NAD+ + H2O <=> (2S,4S)-4-Hydroxy-2,3,4,5-tetrahydrodipicolinate + NADH + H+ (R04198, EC 1.17.1.8). Catalysed by 4-hydroxy-tetrahydrodipicolinate reductase: dapB (P8625_16085).
  2,3,4,5-Tetrahydrodipicolinate <=> (2S,4S)-4-Hydroxy-2,3,4,5-tetrahydrodipicolinate. 2,3,4,5-Tetrahydrodipicolinate + NADP+ + H2O <=> (2S,4S)-4-Hydroxy-2,3,4,5-tetrahydrodipicolinate + NADPH + H+ (R04199, EC 1.17.1.8). Catalysed by 4-hydroxy-tetrahydrodipicolinate reductase: dapB.
  2,3,4,5-Tetrahydrodipicolinate <=> N-Succinyl-2-L-amino-6-oxoheptanedioate. Succinyl-CoA + 2,3,4,5-Tetrahydrodipicolinate + H2O <=> CoA + N-Succinyl-2-L-amino-6-oxoheptanedioate (R04365, EC 2.3.1.117). Catalysed by 2,3,4,5-tetrahydropyridine-2,6-dicarboxylate N-succinyltransferase: P8625_05550.
  N-Succinyl-LL-2,6-diaminoheptanedioate <=> N-Succinyl-2-L-amino-6-oxoheptanedioate. N-Succinyl-LL-2,6-diaminoheptanedioate + 2-Oxoglutarate <=> N-Succinyl-2-L-amino-6-oxoheptanedioate + L-Glutamate (R04475, EC 2.6.1.17). Catalysed by acetylornithine/N-succinyldiaminopimelate aminotransferase: P8625_00560, P8625_03700.
  Chloroacetaldehyde <=> Chloroacetic acid. Chloroacetaldehyde + NAD+ + H2O <=> Chloroacetic acid + NADH + H+ (R05286, EC 1.2.1.3). Catalysed by aldehyde dehydrogenase (NAD+): P8625_13905.
  trans-3-Chloroallyl aldehyde <=> trans-3-Chloroacrylic acid. trans-3-Chloroallyl aldehyde + H2O <=> trans-3-Chloroacrylic acid + 2 H+ (R05237, EC 1.2.1.3). Catalysed by aldehyde dehydrogenase (NAD+): P8625_13905.
  cis-3-Chloroallyl aldehyde <=> cis-3-Chloroacrylic acid. cis-3-Chloroallyl aldehyde + H2O <=> cis-3-Chloroacrylic acid + 2 H+ (R05238, EC 1.2.1.3). Catalysed by aldehyde dehydrogenase (NAD+): P8625_13905.
  Benzoylacetyl-CoA <=> Benzoyl-CoA. Benzoylacetyl-CoA + CoA <=> Benzoyl-CoA + Acetyl-CoA (R05506, EC 2.3.1.16). Catalysed by acetyl-CoA acyltransferase: P8625_07105.
  2-Phenylacetamide <=> Phenylacetic acid. 2-Phenylacetamide + H2O <=> Phenylacetic acid + Ammonia (R02540, EC 3.5.1.4). Catalysed by amidase: P8625_06065.
  Benzamide <=> Benzoate. Benzamide + H2O <=> Benzoate + Ammonia (R05590, EC 3.5.1.4). Catalysed by amidase: P8625_06065.
  3,24-Dioxocholest-4-en-26-oyl-CoA <=> 3-Oxochol-4-en-24-oyl-CoA. 3,24-Dioxocholest-4-en-26-oyl-CoA + CoA <=> 3-Oxochol-4-en-24-oyl-CoA + Propanoyl-CoA (R13467, EC 2.3.1.16). Catalysed by acetyl-CoA acyltransferase: P8625_07105.
  3,22-Dioxochol-4-en-24-oyl-CoA <=> 3-Oxopregnene-20-carboxyl-CoA. 3,22-Dioxochol-4-en-24-oyl-CoA + CoA <=> 3-Oxopregnene-20-carboxyl-CoA + Acetyl-CoA (R13471, EC 2.3.1.16). Catalysed by acetyl-CoA acyltransferase: P8625_07105.
  3-[(3aS,4S,5R,7aS)-5-Hydroxy-7a-methyl-1-oxooctahydro-1H-inden-4-yl]-3-oxopropanoyl-CoA <=> (3aS,4S,5R,7aS)-5-Hydroxy-7a-methyl-1-oxooctahydro-1H-indene-4-carboxyl-CoA + Acetyl-CoA. 3-[(3aS,4S,5R,7aS)-5-Hydroxy-7a-methyl-1-oxooctahydro-1H-inden-4-yl]-3-oxopropanoyl-CoA + CoA <=> (3aS,4S,5R,7aS)-5-Hydroxy-7a-methyl-1-oxooctahydro-1H-indene-4-carboxyl-CoA + Acetyl-CoA (R13479, EC 2.3.1.16). Catalysed by acetyl-CoA acyltransferase: P8625_07105.
  9-Carboxy-6-methyl-3,7-dioxononanoyl-CoA <=> 7-Carboxy-4-methyl-5-oxoheptanoyl-CoA. 9-Carboxy-6-methyl-3,7-dioxononanoyl-CoA + CoA <=> 7-Carboxy-4-methyl-5-oxoheptanoyl-CoA + Acetyl-CoA (R13483, EC 2.3.1.16). Catalysed by acetyl-CoA acyltransferase: P8625_07105.

[Other genes on the map]
  P8625_10725: 2Fe-2S iron-sulfur cluster-binding protein [K04755]

The pathway described above: Microbial metabolism in diverse environments - Tenacibaculum tangerinum
KEGG pathway ttg01120
Class: Pathway map

[Modules complete in this genome]
  Pentose phosphate pathway, non-oxidative phase, fructose-6P => ribose-5P (M00007)
  Phosphate acetyltransferase-acetate kinase pathway, acetyl-CoA => acetate (M00579)
  CAM (Crassulacean acid metabolism), dark (M00168)
